One subsystem of model_spneumoniaeR6 (BioSystemsUM/BioISO), a genome-scale metabolic model of an organism or community that the file does not name: 67 reactions.

- C00135 L-Histidine → L-Histidine in the extracellular. DrainforC00135 L-Histidine C6H9N3O2, no gene assigned.
- Putrescine → C00134 Putrescine in the extracellular. DrainforC00134 Putrescine C4H12N2, no gene assigned.
- Glycolaldehyde → C00266 Glycolaldehyde in the extracellular. DrainforC00266 Glycolaldehyde C2H4O2, no gene assigned.
- Hydrogen peroxide → C00027_Hydrogen peroxide_H2O2 in the extracellular. DrainforC00027 Hydrogenperoxide H2O2, no gene assigned.
- Formate → C00058 Formate in the extracellular. DrainforC00058 Formate CH2O2, no gene assigned.
- C00073 L-Methionine → L-Methionine in the extracellular. DrainforC00073 L-Methionine C5H11NO2S, no gene assigned.
- Thiamine ⇌ C00378 Thiamine in the extracellular. DrainforC00378 Thiamine C12H17N4OS, no gene assigned.
- Succinate → C00042 Succinate in the extracellular. DrainforC00042 Succinate C4H6O4, no gene assigned.
- C00041 L-Alanine → L-Alanine in the extracellular. DrainforC00041 L-Alanine C3H7NO2, no gene assigned.
- Mannitol → C00392 Mannitol in the extracellular. DrainforC00392 Mannitol C6H14O6, no gene assigned.
- C00078 L-Tryptophan → L-Tryptophan in the extracellular. DrainforC00078 L-Tryptophan C11H12N2O2, no gene assigned.
- Choline ⇌ C00114 Choline in the extracellular. DrainforC00114 Choline C5H14NO, no gene assigned.
- Xanthosine → C01762 Xanthosine in the extracellular. DrainforC01762 Xanthosine C10H12N4O6, no gene assigned.
- Riboflavin ⇌ C00255 Riboflavin in the extracellular. DrainforC00255 Riboflavin C17H20N4O6, no gene assigned.
- Pyridoxal ⇌ C00250 Pyridoxal in the extracellular. DrainforC00250 Pyridoxal C8H9NO3, no gene assigned.
- Glycerol → C00116 Glycerol in the extracellular. DrainforC00116 Glycerol C3H8O3, no gene assigned.
- C00065 L-Serine → L-Serine in the extracellular. DrainforC00065 L-Serine C3H7NO3, no gene assigned.
- C00407 L-Isoleucine → L-Isoleucine in the extracellular. DrainforC00407 L-Isoleucine C6H13NO2, no gene assigned.
- C00062 L-Arginine → L-Arginine in the extracellular. DrainforC00062 L-Arginine C6H14N4O2, no gene assigned.
- Sucrose → C00089 Sucrose in the extracellular. DrainforC00089 Sucrose C12H22O11, no gene assigned.
- L-Threonine ⇌ C00188 L-Threonine in the extracellular. DrainforC00188 L-Threonine C4H9NO3, no gene assigned.
- C00123 L-Leucine → L-Leucine in the extracellular. DrainforC00123 L-Leucine C6H13NO2, no gene assigned.
- Hypoxanthine ⇌ C00262 Hypoxanthine in the extracellular. DrainforC00262 Hypoxanthine C5H4N4O, no gene assigned.
- alpha-D-Glucose ⇌ C00267 alpha-D-Glucose in the extracellular. DrainforC00267 alpha-D-Glucose C6H12O6, no gene assigned.
- Stachyose → C01613 Stachyose in the extracellular. DrainforC01613 Stachyose C24H42O21, no gene assigned.
- Lactose → C00243 Lactose in the extracellular. DrainforC00243 Lactose C12H22O11, no gene assigned.
- Uracil ⇌ C00106 Uracil in the extracellular. DrainforC00106 Uracil C4H4N2O2, no gene assigned.
- C00152 L-Asparagine → L-Asparagine in the extracellular. DrainforC00152 L-Asparagine C4H8N2O3, no gene assigned.
- Raffinose → C00492 Raffinose in the extracellular. DrainforC00492 Raffinose C18H32O16, no gene assigned.
- C00183 L-Valine → L-Valine in the extracellular. DrainforC00183 L-Valine C5H11NO2, no gene assigned.
- C00097 L-Cysteine → L-Cysteine in the extracellular. DrainforC00097 L-Cysteine C3H7NO2S, no gene assigned.
- C00037 Glycine → Glycine in the extracellular. DrainforC00037 Glycine C2H5NO2, no gene assigned.
- Sodium cation ⇌ C01330_Sodium cation_Na in the extracellular. DrainforC01330 Sodiumcation Na, no gene assigned.
- C00049 L-Aspartate → L-Aspartate in the extracellular. DrainforC00049 L-Aspartate C4H7NO4, no gene assigned.
- Ethanol → C00469 Ethanol in the extracellular. DrainforC00469 Ethanol C2H6O, no gene assigned.
- D-Galactose → C00124 D-Galactose in the extracellular. DrainforC00124 D-Galactose C6H12O6, no gene assigned.
- CO2 → C00011 CO2 in the extracellular. DrainforC00011 CO2 CO2, no gene assigned.
- C00025 L-Glutamate → L-Glutamate in the extracellular. DrainforC00025 L-Glutamate C5H9NO4, no gene assigned.
- Oxygen → C00007 Oxygen in the extracellular. DrainforC00007 Oxygen O2, no gene assigned.
- H+ ⇌ C00080 H+ in the extracellular. DrainforC00080 H+ H, no gene assigned.
- D-Mannose → C00159 D-Mannose in the extracellular. DrainforC00159 D-Mannose C6H12O6, no gene assigned.
- Orthophosphate ⇌ C00009 Orthophosphate in the extracellular. DrainforC00009 Orthophosphate H3PO4, no gene assigned.
- H2O ⇌ C00001 H2O in the extracellular. DrainforC00001 H2O H2O, no gene assigned.
- Fe2+ → C14818 Fe2+ in the extracellular. DrainforC14818 Fe2+ Fe, no gene assigned.
- NH3 ⇌ C00014 NH3 in the extracellular. DrainforC00014 NH3 NH3, no gene assigned.
- 5-Methylthio-D-ribose [cytoplasmic] → C03089 5-Methylthio-D-ribose [extracellular]. DrainforC03089 5-Methylthio-D-ribose C6H12O4S, no gene assigned.
- Biotin ⇌ C00120 Biotin in the extracellular. DrainforC00120 Biotin C10H16N2O3S, no gene assigned.
- Sulfate ⇌ C00059 Sulfate in the extracellular. DrainforC00059 Sulfate H2SO4, no gene assigned.
- C00082 L-Tyrosine → L-Tyrosine in the extracellular. DrainforC00082 L-Tyrosine C9H11NO3, no gene assigned.
- Pyruvate ⇌ C00022 Pyruvate in the extracellular. DrainforC00022 Pyruvate C3H4O3, no gene assigned.
- C00079 L-Phenylalanine → L-Phenylalanine in the extracellular. DrainforC00079 L-Phenylalanine C9H11NO2, no gene assigned.
- (S)-Lactate → C00186 (S)-Lactate in the extracellular. DrainforC00186 (S)-Lactate C3H6O3, no gene assigned.
- Acetate → C00033 Acetate in the extracellular. DrainforC00033 Acetate C2H4O2, no gene assigned.
- Nicotinate ⇌ C00253 Nicotinate in the extracellular. DrainforC00253 Nicotinate C6H5NO2, no gene assigned.
- Pantothenate ⇌ C00864 Pantothenate in the extracellular. DrainforC00864 Pantothenate C9H17NO5, no gene assigned.
- HCO3- → C00288 HCO3- in the extracellular. DrainforC00288 HCO3- HCO3, no gene assigned.
- Spermine → C00750 Spermine in the extracellular. DrainforC00750 Spermine C10H26N4, no gene assigned. Closed in the default model.
- N-Acetyl-D-glucosamine → C00140 N-Acetyl-D-glucosamine in the extracellular. DrainforC00140 N-Acetyl-D-glucosamine C8H15NO6, no gene assigned.
- C00047 L-Lysine → L-Lysine in the extracellular. DrainforC00047 L-Lysine C6H14N2O2, no gene assigned.
- Nicotinamide → C00153 Nicotinamide in the extracellular. DrainforC00153 Nicotinamide C6H6N2O, no gene assigned.
- Biomass → Biomass_Biomass in the extracellular. DrainforBiomass_Biomass, no gene assigned.
- Guanine ⇌ C00242 Guanine in the extracellular. DrainforC00242 Guanine C5H5N5O, no gene assigned.
- Fumarate → C00122 Fumarate in the extracellular. DrainforC00122 Fumarate C4H4O4, no gene assigned.
- C00148 L-Proline → L-Proline in the extracellular. DrainforC00148 L-Proline C5H9NO2, no gene assigned.
- Adenine ⇌ C00147 Adenine in the extracellular. DrainforC00147 Adenine C5H5N5, no gene assigned.
- C00064 L-Glutamine → L-Glutamine in the extracellular. DrainforC00064 L-Glutamine C5H10N2O3, no gene assigned.
- Folate ⇌ C00504 Folate in the extracellular. DrainforC00504 Folate C19H19N7O6, no gene assigned.

Subsystem: Drains pathway